blankName (QuantitativeBiology/ai-hackathon-humangem): Beta oxidation of poly-unsaturated fatty acids (mitochondrial)
Organism: Homo sapiens
22 reactions and 8 genes.

1. MAR01174, EC 2.3.1.16, 1.1.1.211
   3-oxo-10(R)-hydroxy-octadeca-(6E,8E,12Z)-trienoate + CoA → 8(R)-hydroxy-hexadeca-(4E,6E,10Z)-trienoate + acetyl-CoA  (mitochondria)
   Genes: HADHA and HADHB and ACAA2
   Evidence: PMID 11356170

2. MAR01175, EC 1.3.3.6
   8(R)-hydroxy-hexadeca-(4E,6E,10Z)-trienoate + O2 → 8(R)-hydroxy-hexadeca-(2E,4E,6E,10Z)-tetraenoate + H2O2  (mitochondria)
   Genes: ACOX3 or ACOX1
   Evidence: PMID 11356170

3. MAR01176, EC 1.3.1.34
   8(R)-hydroxy-hexadeca-(2E,4E,6E,10Z)-tetraenoate + H+ + NADPH → 8(R)-hydroxy-hexadeca-(2E,6E,10Z)-trienoate + NADP+  (mitochondria)
   Genes: DECR1
   Evidence: PMID 11356170

4. MAR01177, EC 4.2.1.17
   8(R)-hydroxy-hexadeca-(2E,6E,10Z)-trienoate + H2O → 3(S),8(R)-dihydroxy-(6E,10Z)-hexadecadienoate  (mitochondria)
   Genes: HADHA
   Evidence: PMID 11356170

5. MAR01178, EC 1.1.1.35, 1.1.1.211
   3(S),8(R)-dihydroxy-(6E,10Z)-hexadecadienoate + NAD+ → 3-oxo-8(R)-hydroxy-hexadeca-(6E,10Z)-dienoate + H+ + NADH  (mitochondria)
   Genes: HSD17B10 and HADHA and HADH
   Evidence: PMID 11356170

6. MAR01179, EC 2.3.1.16, 1.1.1.211
   3-oxo-8(R)-hydroxy-hexadeca-(6E,10Z)-dienoate + CoA → 6(R)-hydroxy-tetradeca-(4E,8Z)-dienoate + acetyl-CoA  (mitochondria)
   Genes: HADHA and HADHB and ACAA2
   Evidence: PMID 11356170

7. MAR01180, EC 1.3.3.6
   6(R)-hydroxy-tetradeca-(4E,8Z)-dienoate + O2 → 6(R)-hydroxy-tetradeca-(2E,4E,8Z)-trienoate + H2O2  (mitochondria)
   Genes: ACOX3 or ACOX1
   Evidence: PMID 11356170

8. MAR01181, EC 1.3.1.34
   6(R)-hydroxy-tetradeca-(2E,4E,8Z)-trienoate + H+ + NADPH ⇌ 6(R)-hydroxy-tetradeca-(2E,8Z)-dienoate + NADP+  (mitochondria)
   Genes: DECR1
   Evidence: PMID 11356170

9. MAR01182, EC 4.2.1.17
   6(R)-hydroxy-tetradeca-(2E,8Z)-dienoate + H2O → 3(S),6(R)-dihydroxy-tetradec-(8Z)-enoate  (mitochondria)
   Genes: HADHA
   Evidence: PMID 11356170

10. MAR01183, EC 1.1.1.35, 1.1.1.211
   3(S),6(R)-dihydroxy-tetradec-(8Z)-enoate + NAD+ → 3-oxo-6(R)-hydroxy-tetradec-8-cis-enoate + H+ + NADH  (mitochondria)
   Genes: HSD17B10 and HADHA and HADH
   Evidence: PMID 11356170

11. MAR01184, EC 2.3.1.16, 1.1.1.211
   3-oxo-6(R)-hydroxy-tetradec-8-cis-enoate + CoA → 4(R)-hydroxy-dodec-(6Z)-enoate + acetyl-CoA  (mitochondria)
   Genes: HADHA and HADHB and ACAA2
   Evidence: PMID 11356170

12. MAR01221, EC 2.3.1.16, 1.1.1.211
   3-oxo-8(S)-hydroxy-hexadeca-(6E,10Z)-dienoate + CoA ⇌ 6(S)-hydroxy-tetradeca-(4E,8Z)-dienoate + acetyl-CoA  (mitochondria)
   Genes: HADHA and HADHB and ACAA2
   Evidence: PMID 11356170

13. MAR01223, EC 1.3.3.6
   6(S)-hydroxy-tetradeca-(4E,8Z)-dienoate + O2 → 6(S)-hydroxy-tetradeca-(2E,4E,8Z)-trienoate + H2O2  (mitochondria)
   Genes: ACOX3 or ACOX1
   Evidence: PMID 11356170

14. MAR01222, EC 1.3.1.34
   6(S)-hydroxy-tetradeca-(2E,4E,8Z)-trienoate + H+ + NADPH ⇌ 6(S)-hydroxy-tetradeca-(2E,8Z)-dienoate + NADP+  (mitochondria)
   Genes: DECR1
   Evidence: PMID 11356170

15. MAR01224, EC 4.2.1.17
   6(S)-hydroxy-tetradeca-(2E,8Z)-dienoate + H2O → 3(S),6(S)-dihydroxy-tetradec-(8Z)-enoate  (mitochondria)
   Genes: HADHA
   Evidence: PMID 11356170

16. MAR01225, EC 1.1.1.35, 1.1.1.211
   3(S),6(S)-dihydroxy-tetradec-(8Z)-enoate + NAD+ → 3-oxo-6(S)-hydroxy-tetradec-(8Z)-enoate + H+ + NADH  (mitochondria)
   Genes: HSD17B10 and HADHA and HADH
   Evidence: PMID 11356170

17. MAR01226, EC 2.3.1.16, 1.1.1.211
   3-oxo-6(S)-hydroxy-tetradec-(8Z)-enoate + CoA → 4(S)-hydroxy-dodec-(6Z)-enoate + acetyl-CoA  (mitochondria)
   Genes: HADHA and HADHB and ACAA2
   Evidence: PMID 11356170

18. MAR01216, EC 2.3.1.16, 1.1.1.211
   3-oxo-10(S)-hydroxy-octadeca-(6E,8E,12Z)-trienoate + CoA → 8(S)-hydroxy-hexadeca-(4E,6E,10Z)-trienoate + acetyl-CoA  (mitochondria)
   Genes: HADHA and HADHB and ACAA2
   Evidence: PMID 11356170

19. MAR01217, EC 1.3.3.6
   8(S)-hydroxy-hexadeca-(4E,6E,10Z)-trienoate + O2 → 8(S)-hydroxy-hexadeca-(2E,4E,6E,10Z)-tetraenoate + H2O2  (mitochondria)
   Genes: ACOX3 or ACOX1
   Evidence: PMID 11356170

20. MAR01218, EC 1.3.1.34
   8(S)-hydroxy-hexadeca-(2E,4E,6E,10Z)-tetraenoate + H+ + NADPH → 8(S)-hydroxy-hexadeca-(2E,6E,10Z)-trienoate + NADP+  (mitochondria)
   Genes: DECR1
   Evidence: PMID 11356170

21. MAR01219, EC 4.2.1.17
   3(S),8(S)-dihydroxy-(6E,10Z)-hexadecadienoate ⇌ 8(S)-hydroxy-hexadeca-(2E,6E,10Z)-trienoate + H2O  (mitochondria)
   Genes: HADHA
   Evidence: PMID 11356170

22. MAR01220, EC 1.1.1.35, 1.1.1.211
   3(S),8(S)-dihydroxy-(6E,10Z)-hexadecadienoate + NAD+ ⇌ 3-oxo-8(S)-hydroxy-hexadeca-(6E,10Z)-dienoate + H+ + NADH  (mitochondria)
   Genes: HSD17B10 and HADHA and HADH
   Evidence: PMID 11356170

Genes: HADHA, HADHB, ACAA2, ACOX3, ACOX1, DECR1, HSD17B10, HADH